SRR9219833.asm1 (Gibbons-Lab/2021_microbiome_course_data): Purine metabolism
Organism: an organism or community that the file does not name
12 reactions and 8 genes.
The model file names no subsystems; reactions are grouped by the subsystem or pathway that their identifiers have in BiGG, VMH, KEGG or MetaCyc, so a group may be only a fragment of its pathway.

- DGDP + H+ + Phosphoenolpyruvate => DGTP + Pyruvate in the cytosol. DGTP:pyruvate 2-O-phosphotransferase, cytosol (EC 2.7.1.40), encoded by k141_16_239.
- ATP + Reduced FMN => DATP + FMN C17H19N4O9P + H2O in the cytosol. ANTDR, encoded by k141_37_17.
- ADP + ATP + 4 H+ => P1,P3-Bis(5-adenosyl) triphosphate + Diphosphate in the cytosol. AP3S, encoded by k141_39_419.
- H2O + P1,P3-Bis(5-adenosyl) triphosphate => ADP + AMP + 5 H+ in the cytosol. TPHAP, no gene assigned.
- Allantoate + H2O <=> (-)-Ureidoglycolate + Urea in the cytosol. ATAH_1, no gene assigned.
- ATP + Deoxyguanosine => ADP + DGMP + H+ in the cytosol. Deoxyguanosine kinase (EC 2.7.1.113, 2.7.1.145, 2.7.1.74), encoded by k141_16_83.
- ATP + GTP + 6 H+ => AMP + PppGpp in the cytosol. GDPDPKE, encoded by k141_30_36 or k141_30_66.
- H2O + PppGpp => 8 H+ + Phosphate + Guanosine 3',5'-bis(diphosphate) in the cytosol. GDTPR, encoded by k141_16_208 or k141_30_66.
- H2O + PppGpp => GTP + 7 H+ + Diphosphate in the cytosol. PPGPPDPE, encoded by k141_30_36.
- Guanosine + H2O => Guanine + D-Ribose in the cytosol. Ribosylpyrimidine nucleosidase (EC 3.2.2.1, 3.2.2.8), encoded by k141_16_59.
- Reduced FMN + GTP => DGTP + FMN C17H19N4O9P + H2O in the cytosol. RNTR2_2, encoded by k141_37_17.
- DADP + H+ + Phosphoenolpyruvate => DATP + Pyruvate in the cytosol. DATP:pyruvate O2-phosphotransferase Purine metabolism EC:2.7.1.40, encoded by k141_16_239.